Phenylalanine metabolism in Staphylococcus aureus subsp aureus MRGR3
Subsystem of AGORA2 Staphylococcus aureus subsp aureus MRGR3, a genome-scale metabolic model of Staphylococcus aureus subsp aureus MRGR3, version 2.01. It holds 11 reactions and 11 genes.

1. 3-deoxy-D-arabino-heptulosonate 7-phosphate synthetase (DDPA), EC 4.1.2.15
   D-Erythrose 4-phosphate + H2O + Phosphoenolpyruvate → 2-Dehydro-3-deoxy-D-arabino-heptonate 7-phosphate + phosphate  (cytosol)
   Genes: unknown gene and MRGR3_RS07125 and unknown gene
   MetaNetX MNXR1486

2. 3-dehydroquinate synthase (DHQS), EC 4.2.3.4
   2-Dehydro-3-deoxy-D-arabino-heptonate 7-phosphate → 3-Dehydroquinate + phosphate  (cytosol)
   Genes: MRGR3_RS17115
   MetaNetX MNXR1594

3. 3-dehydroquinate dehydratase, irreversible (DHQTi), EC 4.2.1.10
   3-Dehydroquinate → 3-Dehydroshikimate + H2O  (cytosol)
   Genes: MRGR3_RS14335
   MetaNetX MNXR55233

4. shikimate dehydrogenase (SHK3Dr), EC 1.1.1.25
   3-Dehydroshikimate + H+ + NADPH ⇌ NADP+ + Shikimate  (cytosol)
   Genes: MRGR3_RS16460
   MetaNetX MNXR55917

5. shikimate kinase (SHKK), EC 2.7.1.71
   ATP + Shikimate → ADP + H+ + Shikimate 5-phosphate  (cytosol)
   Genes: 1137133.3.2449_1.peg
   MetaNetX MNXR4842

6. 3-phosphoshikimate 1-carboxyvinyltransferase (PSCVT), EC 2.5.1.19
   Phosphoenolpyruvate + Shikimate 5-phosphate ⇌ 5-O-(1-Carboxyvinyl)-3-phosphoshikimate + phosphate  (cytosol)
   Genes: 1137133.3.2522_6.peg
   MetaNetX MNXR4464

7. chorismate synthase (CHORS), EC 4.2.3.5
   5-O-(1-Carboxyvinyl)-3-phosphoshikimate → chorismate + phosphate  (cytosol)
   Genes: 1137133.3.2520_9.peg
   MetaNetX MNXR1160

8. chorismate mutase (CHORM), EC 5.4.99.5
   chorismate → Prephenate  (cytosol)
   Genes: 1137133.3.629_10.peg
   MetaNetX MNXR1159

9. L-arogenate:2-oxoglutarate aminotransferase (LARGNAT), EC 2.6.1.57
   L-Arogenate + Oxaloacetate ⇌ L-aspartate + Prephenate  (cytosol)
   Genes: 1137133.3.1548_17.peg or 1137133.3.2323_21.peg
   MetaNetX MNXR8691

10. prephenate dehydratase (PPNDH), EC 4.2.1.51
   H+ + Prephenate → CO2 + H2O + keto-phenylpyruvate  (cytosol)
   Genes: 1137133.3.1317_13.peg
   MetaNetX MNXR4404

11. Phenylalanine Transaminase (PHETA1), EC 2.6.1.1, 2.6.1.42, 2.6.1.5, 2.6.1.57, 2.6.1.58, 2.6.1.9
   2-Oxoglutarate + L-phenylalanine ⇌ L-glutamate + keto-phenylpyruvate  (cytosol)
   Genes: 1137133.3.1548_17.peg or 1137133.3.2323_21.peg
   Rhea 25155; KEGG R00694; MetaNetX MNXR102631